One subsystem of Path2Models BMID000000140361, a genome-scale metabolic model of Leptospira interrogans serogroup Icterohaemorrhagiae serovar copenhageni (strain Fiocruz L1-130): 2 reactions.
The model assigns no subsystems; reactions are grouped by the KEGG pathway of their KEGG reaction, so a group may be only a fragment of its pathway. Arrows are two-way because the pipeline did not curate directions.

1. geranyl-diphosphate diphosphate-lyase [(3S)-linalool-forming], EC 4.2.3.-, 4.2.3.25
   Geranyl diphosphate + H2O ⇌ diphosphate(3-) + (S)-linalool  (intracellular)
   KEGG R07631

2. geranyl-diphosphate diphosphate-lyase [(3R)-linalool-forming], EC 4.2.3.26
   Geranyl diphosphate + H2O ⇌ diphosphate(3-) + (R)-linalool  (intracellular)
   KEGG R07632

Subsystem: Monoterpenoid biosynthesis